Path2Models BMID000000142161: Tropane, piperidine and pyridine alkaloid biosynthesis
Organism: Enterobacter cloacae subsp. cloacae NCTC 9394
2 reactions and 1 gene.
The model assigns no subsystems; reactions are grouped by the KEGG pathway of their KEGG reaction, so a group may be only a fragment of its pathway. Arrows are two-way because the pipeline did not curate directions.

- 2-oxoglutarate + L-phenylalanine <-> keto-phenylpyruvate + L-glutamate in the intracellular. L-Phenylalanine:2-oxoglutarate aminotransferase (EC 2.6.1.1, 2.6.1.24, 2.6.1.42, 2.6.1.5, 2.6.1.57, 2.6.1.58, 2.6.1.60, 2.6.1.7, 2.6.1.9), encoded by ENC_41480.
- pyruvate + L-phenylalanine <-> keto-phenylpyruvate + L-alanine zwitterion in the intracellular. L-phenylalanine:pyruvate aminotransferase (EC 2.6.1.58), encoded by ENC_41480.